One subsystem of Eubacterium saphenum ATCC 49989 (cgj-tang/MAMBO_MCMC_run), a genome-scale metabolic model of Eubacterium saphenum ATCC 49989: 4 reactions and 4 genes.
The model file names no subsystems; reactions are grouped by the subsystem or pathway that their identifiers have in BiGG, VMH, KEGG or MetaCyc, so a group may be only a fragment of its pathway.

reaction | equation | compartment | EC | gene rule | PMID
alanyl aminopeptidase (cys-gly) | L-cysteinylglycine + H2O → L-cysteine + Glycine | cytosol | 3.4.11.1 | g.2572.peg.234 [g34] or g.2572.peg.369 [g35] | -
3',5'-bisphosphate nucleotidase | H2O + adenosine 3',5'-bismonophosphate(4-) → AMP + phosphate | cytosol | 3.1.3.7 | - | -
cysteine synthase | O-Acetyl-L-serine + Hydrogen sulfide → acetate + L-cysteine + H+ | cytosol | 2.5.1.47 | 592031.3.peg.720 [g83] | -
3-mercaptopyruvate sulfurtransferase | hydrogen cyanide + 3-mercaptopyruvate → H+ + pyruvate + thiocyanate | cytosol | 2.8.1.2 | g.2572.peg.786 [g168] | -

Genes: g.2572.peg.234, g.2572.peg.369, 592031.3.peg.720, g.2572.peg.786

Subsystem: Cysteine Metabolism